Galactose metabolism - Rhodococcus erythropolis BG43
KEGG pathway reb00052
Organism: Rhodococcus erythropolis BG43 (Prokaryotes > Bacteria > Actinomycetota > Rhodococcus)
Genes are placed on KEGG's reference pathway by orthology. The organism may not use every step.
Only part of this genome's gene assignments is listed here.
Class: Metabolism > Carbohydrate metabolism

[Galactose degradation, Leloir pathway, galactose => alpha-D-glucose-1P (module M00632, complete in this genome)]
1. D-Galactose <=> alpha-D-Galactose (R10619, EC 5.1.3.3). Catalysed by aldose 1-epimerase: XU06_21880.
2. alpha-D-Galactose => alpha-D-Galactose 1-phosphate. ATP + alpha-D-Galactose <=> ADP + alpha-D-Galactose 1-phosphate (R01092, EC 2.7.1.6). Catalysed by galactokinase: XU06_26690.
3. alpha-D-Galactose 1-phosphate + UDP-glucose <=> UDP-alpha-D-galactose + D-Glucose 1-phosphate. UDP-glucose + alpha-D-Galactose 1-phosphate <=> D-Glucose 1-phosphate + UDP-alpha-D-galactose (R00955, EC 2.7.7.12). Catalysed by UDPglucose--hexose-1-phosphate uridylyltransferase: XU06_26685.
4. UDP-alpha-D-galactose <=> UDP-glucose. UDP-glucose <=> UDP-alpha-D-galactose (R00291, EC 5.1.3.2). Catalysed by UDP-glucose 4-epimerase: XU06_01280, XU06_08050, XU06_13110, XU06_14525, XU06_15400.

[Further reactions]
- UDP-alpha-D-galactose <=> UDP-alpha-D-galactofuranose (R00505, EC 5.4.99.9). Catalysed by UDP-galactopyranose mutase: XU06_01075.
- D-Tagatose 6-phosphate <=> D-Tagatose 1,6-bisphosphate. D-Tagatose 6-phosphate + ATP <=> D-Tagatose 1,6-bisphosphate + ADP (R03236, EC 2.7.1.11). Catalysed by ATP-dependent phosphofructokinase / diphosphate-dependent phosphofructokinase: XU06_11410.
- alpha-D-Glucose <=> alpha-D-Glucose 6-phosphate. ATP + alpha-D-Glucose <=> ADP + alpha-D-Glucose 6-phosphate (R01786, EC 2.7.1.2). Catalysed by glucokinase: XU06_04475, XU06_05255, XU06_16630.
- Sucrose => D-Glucose + D-Fructose. Sucrose + H2O <=> D-Fructose + D-Glucose (R00801, EC 3.2.1.20). Catalysed by alpha-glucosidase: XU06_17905.
- D-Glucose 1-phosphate <=> UDP-glucose. UTP + D-Glucose 1-phosphate <=> Diphosphate + UDP-glucose (R00289, EC 2.7.7.9). Catalysed by UTP--glucose-1-phosphate uridylyltransferase: XU06_06365, XU06_20770.
- D-Glucose 1-phosphate <=> alpha-D-Glucose 6-phosphate (R00959, EC 5.4.2.2). Catalysed by phosphoglucomutase: XU06_11100.

[Modules complete in this genome]
- Galactose degradation, Leloir pathway, galactose => alpha-D-glucose-1P (M00632)
- UDP-Gal biosynthesis, Gal => UDP-Gal (M00554)
- UDP-Galf biosynthesis, UDP-Glc => UDP-Galf (M01004)
